One subsystem of Pseudomonas_mandelii (AuReMe/HoloInteract), a genome-scale metabolic model of Pseudomonas mandelii: 3 reactions and 1 gene.

reaction | equation | compartment | EC | gene rule | PMID
xyloglucan XXLG oligosaccharide β-galactosidase | XXLG xyloglucan oligosaccharide + H2O => XXXG xyloglucan oligosaccharide + Galactose | cytosol | - | K3369_RS07375 | -
xyloglucan XLXG oligosaccharide β-galactosidase | XLXG xyloglucan oligosaccharide + H2O => XXXG xyloglucan oligosaccharide + Galactose | cytosol | - | K3369_RS07375 | -
xyloglucan XLLG oligosaccharide β-galactosidase | XLLG xyloglucan oligosaccharide + 2 H2O => XXXG xyloglucan oligosaccharide + 2 Galactose | cytosol | - | K3369_RS07375 | -

Subsystem: xyloglucan degradation II (exoglucanase)